Pyrimidine metabolism in Vibrio cholerae O1 biovar El Tor str. N16961
Subsystem of KBase model GCF_000006745.1, a genome-scale metabolic model of Vibrio cholerae O1 biovar El Tor str. N16961. It holds 57 reactions and 39 genes.
The model file names no subsystems; reactions are grouped by the subsystem or pathway that their identifiers have in BiGG, VMH, KEGG or MetaCyc, so a group may be only a fragment of its pathway.

reaction | equation | compartment | EC | gene rule | PMID
ATP:CMP phosphotransferase | ATP + CMP + H+ <=> ADP + CDP | cytosol | 2.7.4.14, 2.7.4.25 | VC1916 | -
2'-Deoxycytidine diphosphate:oxidized-thioredoxin 2'-oxidoreductase | CDP + trdrd => H2O + dCDP + trdox | cytosol | 1.17.4.1 | VC1255 or VC1256 | -
ATP:dCDP phosphotransferase | ATP + dCDP <=> ADP + dCTP | cytosol | 2.7.4.6 | VC0756 | -
dCTP:cytidine 5'-phosphotransferase | dCTP + Cytidine <=> CMP + H+ + dCDP | cytosol | 2.7.1.48 | VC1038 | -
ATP:dCMP phosphotransferase | ATP + H+ + dCMP <=> ADP + dCDP | cytosol | 2.7.4.14, 2.7.4.25 | VC1916 | -
dCTP:uridine 5'-phosphotransferase | Uridine + dCTP <=> H+ + UMP + dCDP | cytosol | 2.7.1.48 | VC1038 | -
dATP:uridine 5'-phosphotransferase | dATP + Uridine <=> H+ + UMP + dADP | cytosol | 2.7.1.48 | VC1038 | -
UDP-glucose glucophosphohydrolase | H2O + UDP-glucose <=> 2 H+ + Glucose-1-phosphate + UMP | cytosol | 3.6.1.45, 3.6.1.8, 3.6.1.9 | VC2174 | -
dTTP:uridine 5'-phosphotransferase | Uridine + TTP <=> H+ + UMP + dTDP | cytosol | 2.7.1.48 | VC1038 | -
Uridine 5'-monophosphate phosphohydrolase | H2O + UMP => Phosphate + Uridine | cytosol | 3.1.3.5 | VC2416 and VCA0545 and VC2174 | -
UTP:uridine 5'-phosphotransferase | UTP + Uridine <=> UDP + H+ + UMP | cytosol | 2.7.1.48 | VC1038 | -
dGTP:uridine 5'-phosphotransferase | dGTP + Uridine <=> H+ + UMP + dGDP | cytosol | 2.7.1.48 | VC1038 | -
GTP:uridine 5'-phosphotransferase | GTP + Uridine <=> GDP + H+ + UMP | cytosol | 2.7.1.48 | VC1038 | -
ATP:uridine 5'-phosphotransferase | ATP + Uridine <=> ADP + H+ + UMP | cytosol | 2.7.1.48 | VC1038 | -
dUTP:uridine 5'-phosphotransferase | Uridine + dUTP <=> H+ + UMP + dUDP | cytosol | 2.7.1.48 | VC1038 | -
ITP:uridine 5'-phosphotransferase | ITP + Uridine <=> H+ + IDP + UMP | cytosol | 2.7.1.48 | VC1038 | -
ITP:cytidine 5'-phosphotransferase | ITP + Cytidine <=> CMP + H+ + IDP | cytosol | 2.7.1.48 | VC1916 | -
dUTP:cytidine 5'-phosphotransferase | dUTP + Cytidine <=> CMP + H+ + dUDP | cytosol | 2.7.1.48 | VC1038 | -
ATP:dUDP phosphotransferase | ATP + dUDP <=> ADP + dUTP | cytosol | 2.7.4.6 | VC0756 | -
dGTP:cytidine 5'-phosphotransferase | dGTP + Cytidine <=> CMP + H+ + dGDP | cytosol | 2.7.1.48 | VC1038 | -
Uridine:phosphate alpha-D-ribosyltransferase | Phosphate + Uridine <=> Uracil + Ribose 1-phosphate | cytosol | 2.4.2.2, 2.4.2.3 | VC1034 | -
uracil hydro-lyase (adding D-ribose 5-phosphate;pseudouridine-5'-phosphate-forming) | Uracil + ribose-5-phosphate => H2O + Pseudouridine 5'-phosphate | cytosol | 3.2.-.-, 4.2.1.70 | (VC0645 and VC0999) or (VC2505 and VC1635 and VC1179 and VC1140 and VC2028 and VC0709) | -
UMP:diphosphate phospho-alpha-D-ribosyltransferase | Uracil + PRPP => PPi + H+ + UMP | cytosol | 2.4.2.9 | VC2225 | -
deoxyuridine:orthophosphate 2-deoxy-D-ribosyltransferase | Phosphate + Deoxyuridine <=> Uracil + deoxyribose-1-phosphate | cytosol | 2.4.2.1, 2.4.2.23, 2.4.2.3 | VC2347 and VCA0053 | -
thymidine:phosphate deoxy-alpha-D-ribosyltransferase | Phosphate + Thymidine <=> Thymine + deoxyribose-1-phosphate | cytosol | 2.4.2.2, 2.4.2.4 | VC2349 | -
dTTP:cytidine 5'-phosphotransferase | TTP + Cytidine <=> CMP + H+ + dTDP | cytosol | 2.7.1.48 | VC1038 | -
ATP:dTDP phosphotransferase | ATP + dTDP <=> ADP + TTP | cytosol | 2.7.4.6 | VC0756 | -
ATP:dTMP phosphotransferase | ATP + H+ + dTMP <=> ADP + dTDP | cytosol | 2.7.4.12, 2.7.4.13, 2.7.4.9 | VC2016 and VC0383 | -
dATP:cytidine 5'-phosphotransferase | dATP + Cytidine <=> CMP + H+ + dADP | cytosol | 2.7.1.48 | VC1038 | -
NADPH:oxidized-thioredoxin oxidoreductase | NADPH + H+ + trdox <=> NADP + trdrd | cytosol | 1.6.4.5, 1.8.1.9 | VC1182 | -
2'-Deoxyuridine 5'-triphosphate:oxydized-thioredoxin 2'-oxidoreductase | CTP + trdrd => H2O + dCTP + trdox | cytosol | 1.17.4.2 | VCA0511 | -
2'-Deoxyuridine 5'-triphosphate:oxydized-thioredoxin 2'-oxidoreductase | UTP + trdrd => H2O + dUTP + trdox | cytosol | 1.17.4.2 | VCA0511 | -
2'-Deoxyuridine 5'-diphosphate:oxidized-thioredoxin 2'-oxidoreductase | UDP + trdrd => H2O + dUDP + trdox | cytosol | 1.17.4.1 | VC1255 or VC1256 | -
ATP:CDP phosphotransferase | ATP + CDP <=> ADP + CTP | cytosol | 2.7.4.6 | VC0756 | -
UTP:ammonia ligase(ADP-forming) | ATP + NH3 + UTP <=> ADP + Phosphate + CTP + 2 H+ | cytosol | 6.3.4.2 | VC2448 | -
2'-Deoxycytidine 5'-monophosphate phosphohydrolase | H2O + dCMP => Phosphate + Deoxycytidine | cytosol | 3.1.3.-, 3.1.3.5 | VC2416 and VCA0545 and VC2174 | -
Deoxycytidine aminohydrolase | H2O + H+ + Deoxycytidine => NH3 + Deoxyuridine | cytosol | 3.5.4.14, 3.5.4.5 | VC1231 | -
ATP:deoxyuridine 5'-phosphotransferase | ATP + Deoxyuridine <=> ADP + H+ + dUMP | cytosol | 2.7.1.21 | VC1167 | -
2'-Deoxyuridine 5'-monophosphate phosphohydrolase | H2O + dUMP => Phosphate + Deoxyuridine | cytosol | 3.1.3.5 | (VC2416 and VCA0545 and VC2174) or VC0531 | -
5,10-Methylenetetrahydrofolate:dUMP C-methyltransferase | 5-10-Methylenetetrahydrofolate + dUMP => dTMP + Dihydrofolate | cytosol | 2.1.1.45 | VC0675 | -
Thymidylate 5'-phosphohydrolase | H2O + dTMP => Phosphate + Thymidine | cytosol | 3.1.3.35, 3.1.3.5 | VC2416 and VCA0545 and VC2174 | -
ATP:thymidine 5'-phosphotransferase | ATP + Thymidine <=> ADP + H+ + dTMP | cytosol | 2.7.1.21 | VC1167 | -
dCMP aminohydrolase | H2O + H+ + dCMP => NH3 + dUMP | cytosol | 3.5.4.12 | VCA0840 | -
Orotidine-5'-phosphate:diphosphate phospho-alpha-D-ribosyl-transferase | PRPP + Orotate => PPi + H+ + Orotidylic acid | cytosol | 2.4.2.10 | VC0211 | -
orotidine-5'-phosphate carboxy-lyase (UMP-forming) | H+ + Orotidylic acid => CO2 + UMP | cytosol | 4.1.1.23 | VC1911 | -
(S)-Dihydroorotate amidohydrolase | H2O + S-Dihydroorotate <=> H+ + N-Carbamoyl-L-aspartate | cytosol | 3.5.2.3 | VCA0925 | -
2',3'-Cyclic CMP 3'-nucleotidohydrolase | H2O + 2',3'-Cyclic CMP => H+ + 3'-CMP | cytosol | 3.1.4.16 | VC2562 and VC2416 | -
Cytidine-5'-monophosphate phosphohydrolase | H2O + CMP => Phosphate + Cytidine | cytosol | 3.1.3.5, 3.1.3.91 | VC2416 and VCA0545 and VC2174 | -
GTP:cytidine 5'-phosphotransferase | GTP + Cytidine <=> GDP + CMP + H+ | cytosol | 2.7.1.-, 2.7.1.48 | VC1038 | -
ATP:cytidine 5'-phosphotransferase | ATP + Cytidine <=> ADP + CMP + H+ | cytosol | 2.7.1.-, 2.7.1.213, 2.7.1.48 | VC1038 | -
UTP:cytidine 5'-phosphotransferase | UTP + Cytidine <=> UDP + CMP + H+ | cytosol | 2.7.1.48 | VC1038 | -
Cytidine aminohydrolase | H2O + H+ + Cytidine => NH3 + Uridine | cytosol | 3.5.4.5 | VC1231 | -
2',3'-Cyclic UMP 3'-nucleotidohydrolase | H2O + 2',3'-Cyclic UMP => H+ + 3'-UMP | cytosol | 3.1.4.16 | VC2562 and VC2416 | -
hydrogen-carbonate:L-glutamine amido-ligase (ADP-forming, carbamate-phosphorylating) | H2O + 2 ATP + L-Glutamine + H2CO3 => 2 ADP + Phosphate + L-Glutamate + 2 H+ + Carbamoylphosphate | cytosol | 6.3.5.5 | VC2389 and VC2390 | -
Carbamoyl-phosphate:L-aspartate carbamoyltransferase | L-Aspartate + Carbamoylphosphate => Phosphate + H+ + N-Carbamoyl-L-aspartate | cytosol | 2.1.3.2 | VC2510 or VC2511 | -
ATP:UDP phosphotransferase | ATP + UDP <=> ADP + UTP | cytosol | 2.7.4.6 | VC0756 | -
UTP:L-glutamine amido-ligase (ADP-forming) | H2O + ATP + L-Glutamine + UTP => ADP + Phosphate + L-Glutamate + CTP + 2 H+ | cytosol | 6.3.4.2 | VC2448 | -